# Riboflavin metabolism - Salinibacter ruber M8
KEGG pathway srm00740
Organism: Salinibacter ruber M8 (Prokaryotes > Bacteria > Rhodothermota > Salinibacter)
Derived from the reference map by orthology, which does not show that the pathway is active here.
Class: Metabolism > Metabolism of cofactors and vitamins

Riboflavin biosynthesis, plants and bacteria, GTP => riboflavin/FMN/FAD (module M00125, partly present)
(1) GTP => 2,5-Diamino-6-(5-phospho-D-ribosylamino)pyrimidin-4(3H)-one. GTP + 4 H2O <=> Formate + 2,5-Diamino-6-(5-phospho-D-ribosylamino)pyrimidin-4(3H)-one + 2 Orthophosphate (R00425, EC 3.5.4.25). Catalysed by 3,4-dihydroxy 2-butanone 4-phosphate synthase / GTP cyclohydrolase II: ribA (SRM_00013).
(2) 2,5-Diamino-6-(5-phospho-D-ribosylamino)pyrimidin-4(3H)-one => 5-Amino-6-(5'-phosphoribosylamino)uracil. 2,5-Diamino-6-(5-phospho-D-ribosylamino)pyrimidin-4(3H)-one + H2O <=> 5-Amino-6-(5'-phosphoribosylamino)uracil + Ammonia (R03459, EC 3.5.4.26). Catalysed by diaminohydroxyphosphoribosylaminopyrimidine deaminase / 5-amino-6-(5-phosphoribosylamino)uracil reductase: ribD (SRM_02528).
(3) 5-Amino-6-(5'-phosphoribosylamino)uracil => 5-Amino-6-(5'-phospho-D-ribitylamino)uracil. 5-Amino-6-(5'-phospho-D-ribitylamino)uracil + NADP+ <=> 5-Amino-6-(5'-phosphoribosylamino)uracil + NADPH + H+ (R03458, EC 1.1.1.193). Catalysed by diaminohydroxyphosphoribosylaminopyrimidine deaminase / 5-amino-6-(5-phosphoribosylamino)uracil reductase: ribD.
(4) 5-Amino-6-(5'-phospho-D-ribitylamino)uracil => 5-Amino-6-(1-D-ribitylamino)uracil. Reaction R07280. No gene is listed for this step.
(5) New starting compound: D-Ribulose 5-phosphate => L-3,4-Dihydroxybutan-2-one 4-phosphate. D-Ribulose 5-phosphate <=> L-3,4-Dihydroxybutan-2-one 4-phosphate + Formate (R07281, EC 4.1.99.12). Catalysed by 3,4-dihydroxy 2-butanone 4-phosphate synthase / GTP cyclohydrolase II: ribA.
(6) 5-Amino-6-(1-D-ribitylamino)uracil + L-3,4-Dihydroxybutan-2-one 4-phosphate => 6,7-Dimethyl-8-(D-ribityl)lumazine. 5-Amino-6-(1-D-ribitylamino)uracil + L-3,4-Dihydroxybutan-2-one 4-phosphate <=> 6,7-Dimethyl-8-(D-ribityl)lumazine + 2 H2O + Orthophosphate (R04457, EC 2.5.1.78). Catalysed by 6,7-dimethyl-8-ribityllumazine synthase: ribE (SRM_01268).
(7) 6,7-Dimethyl-8-(D-ribityl)lumazine => Riboflavin. 2 6,7-Dimethyl-8-(D-ribityl)lumazine <=> Riboflavin + 5-Amino-6-(1-D-ribitylamino)uracil (R00066, EC 2.5.1.9). Catalysed by riboflavin synthase: ribC (SRM_02529).
(8) Riboflavin => FMN. ATP + Riboflavin <=> ADP + FMN (R00549, EC 2.7.1.26). Catalysed by riboflavin kinase / FMN adenylyltransferase: ribF (SRM_01987).
(9) FMN => FAD. ATP + FMN <=> Diphosphate + FAD (R00161, EC 2.7.7.2). Catalysed by riboflavin kinase / FMN adenylyltransferase: ribF.

Further reactions
  Dimethylallyl diphosphate => Dimethylallyl phosphate. Dimethylallyl diphosphate + H2O <=> Dimethylallyl phosphate + Orthophosphate (R12896, EC 3.6.1.-). Catalysed by ADP-ribose diphosphatase: nudF (SRM_02336).
